Biotin metabolism in Helicobacter pylori Hp H 1
Subsystem of AGORA2 Helicobacter pylori Hp H 1, a genome-scale metabolic model of Helicobacter pylori Hp H 1, version 2.01. It holds 8 reactions and 7 genes.
Reactions are grouped by the subsystem they have in other AGORA2 strains.

reaction | equation | compartment | EC | gene rule | PMID
8-amino-7-oxononanoate synthase | L-alanine + proton + Pimeloyl-CoA <=> 8-Amino-7-oxononanoate + Carbon dioxide + Coenzyme A | cytoplasm | 2.3.1.47 | - | -
adenosylmethionine-8-amino-7-oxononanoate transaminase | 8-Amino-7-oxononanoate + S-Adenosyl-L-methionine <=> S-Adenosyl-4-methylthio-2-oxobutanoate + 7,8-Diaminononanoate | cytoplasm | 2.6.1.62 | 992058.3.1037.peg | -
dethiobiotin synthase | ATP + Carbon dioxide + 7,8-Diaminononanoate => ADP + Dethiobiotin + 3 proton + hydrogenphosphate | cytoplasm | 6.3.3.3 | 992058.3.47.peg | -
Biotin synthase | S-Adenosyl-L-methionine + Dethiobiotin + Sulfur => Biotin + 5-Deoxyadenosine + proton + L-methionine | cytoplasm | 2.8.1.6 | 992058.3.1483.peg | -
Biotin sulfoxide reductase | d-biotin d-sulfoxide + proton + Nicotinamide adenine dinucleotide - reduced => Biotin + Water + Nicotinamide adenine dinucleotide | cytoplasm | 1.-.-.- | HPHPH1_RS04765 | -
Biotin sulfoxide reductase | d-biotin d-sulfoxide + proton + Nicotinamide adenine dinucleotide phosphate - reduced => Biotin + Water + Nicotinamide adenine dinucleotide phosphate | cytoplasm | 1.-.-.- | HPHPH1_RS04765 | -
biotin-carboxyl-carrier-protein:carbon-dioxide ligase (ADP-forming) | Holocarboxylase (biotin covalent bound to Lys residue of apoC) + ATP + Bicarbonate => ADP + Carboxybiotin-carboxyl-carrier protein + proton + hydrogenphosphate | cytoplasm | - | HPHPH1_RS04590 and unknown gene and HPHPH1_RS04585 and unknown gene | -
Malonyl-CoA methyltransferase BioC | S-Adenosyl-L-methionine + Malonyl-CoA => S-Adenosyl-L-homocysteine + Malonyl-CoA methyl ester | cytoplasm | 2.1.1.197 | 992058.3.1281_2.peg | -

Genes: 992058.3.1037.peg, HPHPH1_RS04765, HPHPH1_RS04590, HPHPH1_RS04585, 992058.3.1483.peg, 992058.3.47.peg, 992058.3.1281_2.peg